One subsystem of azospira_genomic (mishakula-group/community_sampling), a genome-scale metabolic model of an organism or community that the file does not name: 60 reactions and 13 genes.
The model file names no subsystems; reactions are grouped by the subsystem or pathway that their identifiers have in BiGG, VMH, KEGG or MetaCyc, so a group may be only a fragment of its pathway.

reaction | equation | compartment | EC | gene rule | PMID
(3R)-3-Hydroxybutanoyl-[acyl-carrier-protein] hydro-lyase | (R)-3-Hydroxybutanoyl-[acylarrier protein]0 [oryzae_c] + 0.01 oryzae__3HAD40_1_oryzae_c upper bound [fraction_reaction] => H2O0 [oryzae_c] + But-2-enoyl-[acylarrier protein]0 [oryzae_c] | several | 4.2.1.59, 4.2.1.58, 4.2.1.60, 4.2.1.61 | oryzae_NC_016616_1_2835412_2834942 | -
Butyryl-[acyl-carrier protein]:malonyl-CoA C-acyltransferase(decarboxylating, oxoacyl- and enoyl-reducing) | H+0 [oryzae_c] + NADH0 [oryzae_c] + But-2-enoyl-[acylarrier protein]0 [oryzae_c] + 0.01 oryzae_rxn05322_oryzae_c0_oryzae_c lower bound [fraction_reaction] => NAD0 [oryzae_c] + Butyryl-ACP0 [oryzae_c] | several | 2.3.1.86 | oryzae_NC_016616_1_1687961_1689478 or oryzae_NC_016616_1_2188795_2187230 or oryzae_NC_016616_1_2339982_2339209 or oryzae_NC_016616_1_2983166_2981532 or oryzae_NC_016616_1_323658_322048 or oryzae_NC_016616_1_3243059_3243808 or oryzae_NC_016616_1_3448356_3446692 or oryzae_NC_016616_1_638917_637235 | -
butyryl-[acyl-carrier protein]:malonyl-[acyl-carrier-protein] C-acyltransferase (decarboxylating) | H+0 [oryzae_c] + Butyryl-ACP0 [oryzae_c] + Malonyl-acylarrierprotein-0 [oryzae_c] + 0.01 oryzae_rxn05346_oryzae_c0_oryzae_c upper bound [fraction_reaction] => CO20 [oryzae_c] + 3-Oxohexanoyl-[acp]0 [oryzae_c] + ACP0 [oryzae_c] | several | 2.3.1.86 | oryzae_NC_016616_1_1687961_1689478 or oryzae_NC_016616_1_2188795_2187230 or oryzae_NC_016616_1_2605462_2606418 or oryzae_NC_016616_1_2608588_2609817 or oryzae_NC_016616_1_2983166_2981532 or oryzae_NC_016616_1_323658_322048 or oryzae_NC_016616_1_3448356_3446692 or oryzae_NC_016616_1_638917_637235 | -
(3R)-3-Hydroxyhexanoyl-[acyl-carrier-protein]:NADP+ oxidoreductase | NADP0 [oryzae_c] + D-3-Hydroxyhexanoyl-[acp]0 [oryzae_c] + 0.01 oryzae__3OAR60_oryzae_c upper bound [fraction_reaction] <=> H+0 [oryzae_c] + NADPH0 [oryzae_c] + 3-Oxohexanoyl-[acp]0 [oryzae_c] + 0.01 oryzae__3OAR60_oryzae_c lower bound [fraction_reaction] | several | 2.3.1.86 | oryzae_NC_016616_1_1687961_1689478 or oryzae_NC_016616_1_2188795_2187230 or oryzae_NC_016616_1_2607386_2608138 or oryzae_NC_016616_1_2690080_2690805 or oryzae_NC_016616_1_2983166_2981532 or oryzae_NC_016616_1_323658_322048 or oryzae_NC_016616_1_3448356_3446692 or oryzae_NC_016616_1_638917_637235 | -
Tetradecanoyl-[acyl-carrier protein]:malonyl-CoA C-acyltransferase(decarboxylating, oxoacyl- and enoyl-reducing) | H+0 [oryzae_c] + NADH0 [oryzae_c] + (2E)-Tetradecenoyl-[acp]0 [oryzae_c] + 0.01 oryzae_rxn05323_oryzae_c0_oryzae_c lower bound [fraction_reaction] => NAD0 [oryzae_c] + Myristoyl-ACP0 [oryzae_c] | several | 2.3.1.86 | oryzae_NC_016616_1_1687961_1689478 or oryzae_NC_016616_1_2188795_2187230 or oryzae_NC_016616_1_2339982_2339209 or oryzae_NC_016616_1_2983166_2981532 or oryzae_NC_016616_1_323658_322048 or oryzae_NC_016616_1_3243059_3243808 or oryzae_NC_016616_1_3448356_3446692 or oryzae_NC_016616_1_638917_637235 | -
Tetradecanoyl-[acyl-carrier protein]:malonyl-[acyl-carrier-protein] C-acyltransferase (decarboxylating) | H+0 [oryzae_c] + Myristoyl-ACP0 [oryzae_c] + Malonyl-acylarrierprotein-0 [oryzae_c] + 0.01 oryzae_rxn05344_oryzae_c0_oryzae_c upper bound [fraction_reaction] => CO20 [oryzae_c] + 3-oxohexadecanoyl-acp0 [oryzae_c] + ACP0 [oryzae_c] | several | 2.3.1.86 | oryzae_NC_016616_1_1687961_1689478 or oryzae_NC_016616_1_2188795_2187230 or oryzae_NC_016616_1_2605462_2606418 or oryzae_NC_016616_1_2608588_2609817 or oryzae_NC_016616_1_2983166_2981532 or oryzae_NC_016616_1_323658_322048 or oryzae_NC_016616_1_3448356_3446692 or oryzae_NC_016616_1_638917_637235 | -
(3R)-3-Hydroxypalmitoyl-[acyl-carrier-protein]:NADP+ oxidoreductase | NADP0 [oryzae_c] + R-3-hydroxypalmitoyl-acylarrierprotein-0 [oryzae_c] + 0.01 oryzae__3OAR160_oryzae_c upper bound [fraction_reaction] <=> H+0 [oryzae_c] + NADPH0 [oryzae_c] + 3-oxohexadecanoyl-acp0 [oryzae_c] + 0.01 oryzae__3OAR160_oryzae_c lower bound [fraction_reaction] | several | 2.3.1.86 | oryzae_NC_016616_1_1687961_1689478 or oryzae_NC_016616_1_2188795_2187230 or oryzae_NC_016616_1_2607386_2608138 or oryzae_NC_016616_1_2690080_2690805 or oryzae_NC_016616_1_2983166_2981532 or oryzae_NC_016616_1_323658_322048 or oryzae_NC_016616_1_3448356_3446692 or oryzae_NC_016616_1_638917_637235 | -
Dodecanoyl-[acyl-carrier protein]:malonyl-CoA C-acyltransferase(decarboxylating, oxoacyl- and enoyl-reducing) | H+0 [oryzae_c] + NADH0 [oryzae_c] + (2E)-Dodecenoyl-[acp]0 [oryzae_c] + 0.01 oryzae_rxn05324_oryzae_c0_oryzae_c lower bound [fraction_reaction] => NAD0 [oryzae_c] + Dodecanoyl-ACP0 [oryzae_c] | several | 2.3.1.86 | oryzae_NC_016616_1_1687961_1689478 or oryzae_NC_016616_1_2188795_2187230 or oryzae_NC_016616_1_2339982_2339209 or oryzae_NC_016616_1_2983166_2981532 or oryzae_NC_016616_1_323658_322048 or oryzae_NC_016616_1_3243059_3243808 or oryzae_NC_016616_1_3448356_3446692 or oryzae_NC_016616_1_638917_637235 | -
dodecanoyl-[acyl-carrier-protein]:malonyl-[acyl-carrier-protein] C-acyltransferase (decarboxylating) | H+0 [oryzae_c] + Dodecanoyl-ACP0 [oryzae_c] + Malonyl-acylarrierprotein-0 [oryzae_c] + 0.01 oryzae_rxn05345_oryzae_c0_oryzae_c upper bound [fraction_reaction] => CO20 [oryzae_c] + 3-oxotetradecanoyl-acp0 [oryzae_c] + ACP0 [oryzae_c] | several | 2.3.1.86 | oryzae_NC_016616_1_1687961_1689478 or oryzae_NC_016616_1_2188795_2187230 or oryzae_NC_016616_1_2605462_2606418 or oryzae_NC_016616_1_2608588_2609817 or oryzae_NC_016616_1_2983166_2981532 or oryzae_NC_016616_1_323658_322048 or oryzae_NC_016616_1_3448356_3446692 or oryzae_NC_016616_1_638917_637235 | -
(3R)-3-Hydroxytetradecanoyl-[acyl-carrier-protein]:NADP+ oxidoreductase | NADP0 [oryzae_c] + (R)-3-Hydroxytetradecanoyl-[acylarrier-protein]0 [oryzae_c] + 0.01 oryzae__3OAR140_oryzae_c upper bound [fraction_reaction] <=> H+0 [oryzae_c] + NADPH0 [oryzae_c] + 3-oxotetradecanoyl-acp0 [oryzae_c] + 0.01 oryzae__3OAR140_oryzae_c lower bound [fraction_reaction] | several | 2.3.1.86 | oryzae_NC_016616_1_1687961_1689478 or oryzae_NC_016616_1_2188795_2187230 or oryzae_NC_016616_1_2607386_2608138 or oryzae_NC_016616_1_2690080_2690805 or oryzae_NC_016616_1_2983166_2981532 or oryzae_NC_016616_1_323658_322048 or oryzae_NC_016616_1_3448356_3446692 or oryzae_NC_016616_1_638917_637235 | -
Octanoyl-[acyl-carrier protein]:malonyl-CoA C-acyltransferase(decarboxylating, oxoacyl- and enoyl-reducing) | H+0 [oryzae_c] + NADH0 [oryzae_c] + (2E)-Octenoyl-[acp]0 [oryzae_c] + 0.01 oryzae_rxn05325_oryzae_c0_oryzae_c lower bound [fraction_reaction] => NAD0 [oryzae_c] + Octanoyl-ACP0 [oryzae_c] | several | 2.3.1.86 | oryzae_NC_016616_1_1687961_1689478 or oryzae_NC_016616_1_2188795_2187230 or oryzae_NC_016616_1_2339982_2339209 or oryzae_NC_016616_1_2983166_2981532 or oryzae_NC_016616_1_323658_322048 or oryzae_NC_016616_1_3243059_3243808 or oryzae_NC_016616_1_3448356_3446692 or oryzae_NC_016616_1_638917_637235 | -
Octanoyl-[acyl-carrier protein]:malonyl-[acyl-carrier-protein] C-acyltransferase (decarboxylating) | H+0 [oryzae_c] + Octanoyl-ACP0 [oryzae_c] + Malonyl-acylarrierprotein-0 [oryzae_c] + 0.01 oryzae_rxn05343_oryzae_c0_oryzae_c upper bound [fraction_reaction] => CO20 [oryzae_c] + 3-oxodecanoyl-acp0 [oryzae_c] + ACP0 [oryzae_c] | several | 2.3.1.86 | oryzae_NC_016616_1_1687961_1689478 or oryzae_NC_016616_1_2188795_2187230 or oryzae_NC_016616_1_2605462_2606418 or oryzae_NC_016616_1_2608588_2609817 or oryzae_NC_016616_1_2983166_2981532 or oryzae_NC_016616_1_323658_322048 or oryzae_NC_016616_1_3448356_3446692 or oryzae_NC_016616_1_638917_637235 | -
(3R)-3-Hydroxydecanoyl-[acyl-carrier-protein]:NADP+ oxidoreductase | H+0 [oryzae_c] + NADPH0 [oryzae_c] + 3-oxodecanoyl-acp0 [oryzae_c] + 0.01 oryzae__3OAR100_oryzae_c lower bound [fraction_reaction] => NADP0 [oryzae_c] + (R)-3-Hydroxydecanoyl-[acylarrier protein]0 [oryzae_c] | several | 2.3.1.86 | oryzae_NC_016616_1_1687961_1689478 or oryzae_NC_016616_1_2188795_2187230 or oryzae_NC_016616_1_2607386_2608138 or oryzae_NC_016616_1_2690080_2690805 or oryzae_NC_016616_1_2983166_2981532 or oryzae_NC_016616_1_323658_322048 or oryzae_NC_016616_1_3448356_3446692 or oryzae_NC_016616_1_638917_637235 | -
(3R)-3-Hydroxybutanoyl-[acyl-carrier-protein] hydro-lyase | (R)-3-Hydroxydecanoyl-[acylarrier protein]0 [oryzae_c] + 0.01 oryzae__3HAD100_oryzae_c upper bound [fraction_reaction] <=> H2O0 [oryzae_c] + (2E)-Decenoyl-[acp]0 [oryzae_c] + 0.01 oryzae__3HAD100_oryzae_c lower bound [fraction_reaction] | several | 2.3.1.86 | oryzae_NC_016616_1_1687961_1689478 or oryzae_NC_016616_1_2188795_2187230 or oryzae_NC_016616_1_2835412_2834942 or oryzae_NC_016616_1_2983166_2981532 or oryzae_NC_016616_1_323658_322048 or oryzae_NC_016616_1_3448356_3446692 or oryzae_NC_016616_1_638917_637235 | -
(3R)-3-Hydroxybutanoyl-[acyl-carrier-protein] hydro-lyase | D-3-Hydroxyhexanoyl-[acp]0 [oryzae_c] + 0.01 oryzae__3HAD60_oryzae_c upper bound [fraction_reaction] <=> H2O0 [oryzae_c] + (2E)-Hexenoyl-[acp]0 [oryzae_c] + 0.01 oryzae__3HAD60_oryzae_c lower bound [fraction_reaction] | several | 2.3.1.86 | oryzae_NC_016616_1_1687961_1689478 or oryzae_NC_016616_1_2188795_2187230 or oryzae_NC_016616_1_2835412_2834942 or oryzae_NC_016616_1_2983166_2981532 or oryzae_NC_016616_1_323658_322048 or oryzae_NC_016616_1_3448356_3446692 or oryzae_NC_016616_1_638917_637235 | -
(3R)-3-Hydroxypalmitoyl-[acyl-carrier-protein] hydro-lyase | R-3-hydroxypalmitoyl-acylarrierprotein-0 [oryzae_c] + 0.01 oryzae__3HAD160_oryzae_c upper bound [fraction_reaction] <=> H2O0 [oryzae_c] + (2E)-Hexadecenoyl-[acp]0 [oryzae_c] + 0.01 oryzae__3HAD160_oryzae_c lower bound [fraction_reaction] | several | 2.3.1.86 | oryzae_NC_016616_1_1687961_1689478 or oryzae_NC_016616_1_2188795_2187230 or oryzae_NC_016616_1_2835412_2834942 or oryzae_NC_016616_1_2983166_2981532 or oryzae_NC_016616_1_323658_322048 or oryzae_NC_016616_1_3448356_3446692 or oryzae_NC_016616_1_638917_637235 | -
(3R)-3-Hydroxypalmitoyl-[acyl-carrier-protein] hydro-lyase | (R)-3-Hydroxytetradecanoyl-[acylarrier-protein]0 [oryzae_c] + 0.01 oryzae__3HAD140_oryzae_c upper bound [fraction_reaction] <=> H2O0 [oryzae_c] + (2E)-Tetradecenoyl-[acp]0 [oryzae_c] + 0.01 oryzae__3HAD140_oryzae_c lower bound [fraction_reaction] | several | 2.3.1.86 | oryzae_NC_016616_1_1687961_1689478 or oryzae_NC_016616_1_2188795_2187230 or oryzae_NC_016616_1_2835412_2834942 or oryzae_NC_016616_1_2983166_2981532 or oryzae_NC_016616_1_323658_322048 or oryzae_NC_016616_1_3448356_3446692 or oryzae_NC_016616_1_638917_637235 | -
(3R)-3-Hydroxypalmitoyl-[acyl-carrier protein] hydro-lyase | R-3-hydroxypalmitoyl-acylarrierprotein-0 [oryzae_c] + 0.01 oryzae_rxn06698_oryzae_c0_oryzae_c upper bound [fraction_reaction] <=> H2O0 [oryzae_c] + 2-Hexadecenoyl-[acylarrier protein]0 [oryzae_c] + 0.01 oryzae_rxn06698_oryzae_c0_oryzae_c lower bound [fraction_reaction] | several | 4.2.1.59, 4.2.1.58, 4.2.1.60, 4.2.1.61 | oryzae_NC_016616_1_2835412_2834942 | -
3-hydroxyacyl-[acyl-carrier-protein] dehydratase (n-C4:0) | (R)-3-Hydroxyacyl-[acylarrier protein]0 [oryzae_c] + 0.01 oryzae_rxn07981_oryzae_c0_oryzae_c upper bound [fraction_reaction] <=> H2O0 [oryzae_c] + But-2-enoyl-[acylarrier protein]0 [oryzae_c] + 0.01 oryzae_rxn07981_oryzae_c0_oryzae_c lower bound [fraction_reaction] | several | 4.2.1.59, 4.2.1.58, 4.2.1.60, 4.2.1.61 | oryzae_NC_016616_1_2835412_2834942 | -
Butyryl-[acyl-carrier protein]:malonyl-CoA C-acyltransferase(decarboxylating, oxoacyl- and enoyl-reducing and thioester-hydrolysing) | H+0 [oryzae_c] + NADPH0 [oryzae_c] + But-2-enoyl-[acylarrier protein]0 [oryzae_c] + 0.01 oryzae_rxn05353_oryzae_c0_oryzae_c lower bound [fraction_reaction] => NADP0 [oryzae_c] + Butyryl-ACP0 [oryzae_c] | several | 1.3.1.10, 1.3.1.104, 1.3.1.39 | oryzae_NC_016616_1_2339982_2339209 | -
(3R)-3-Hydroxybutanoyl-[acyl-carrier protein]:NADP+ oxidoreductase | NADP0 [oryzae_c] + (R)-3-Hydroxybutanoyl-[acylarrier protein]0 [oryzae_c] + 0.01 oryzae__3OAR40_1_oryzae_c upper bound [fraction_reaction] <=> H+0 [oryzae_c] + NADPH0 [oryzae_c] + Acetoacetyl-ACP0 [oryzae_c] + 0.01 oryzae__3OAR40_1_oryzae_c lower bound [fraction_reaction] | several | 2.3.1.86 | oryzae_NC_016616_1_1687961_1689478 or oryzae_NC_016616_1_2188795_2187230 or oryzae_NC_016616_1_2607386_2608138 or oryzae_NC_016616_1_2690080_2690805 or oryzae_NC_016616_1_2983166_2981532 or oryzae_NC_016616_1_323658_322048 or oryzae_NC_016616_1_3448356_3446692 or oryzae_NC_016616_1_638917_637235 | -
Hexanoyl-[acyl-carrier protein]:malonyl-CoA C-acyltransferase(decarboxylating, oxoacyl- and enoyl-reducing) | H+0 [oryzae_c] + NADH0 [oryzae_c] + (2E)-Hexenoyl-[acp]0 [oryzae_c] + 0.01 oryzae_rxn05326_oryzae_c0_oryzae_c lower bound [fraction_reaction] => NAD0 [oryzae_c] + Hexanoyl-ACP0 [oryzae_c] | several | 2.3.1.86 | oryzae_NC_016616_1_1687961_1689478 or oryzae_NC_016616_1_2188795_2187230 or oryzae_NC_016616_1_2339982_2339209 or oryzae_NC_016616_1_2983166_2981532 or oryzae_NC_016616_1_323658_322048 or oryzae_NC_016616_1_3243059_3243808 or oryzae_NC_016616_1_3448356_3446692 or oryzae_NC_016616_1_638917_637235 | -
hexanoyl-[acyl-carrier protein]:malonyl-[acyl-carrier-protein] C-acyltransferase (decarboxylating) | H+0 [oryzae_c] + Hexanoyl-ACP0 [oryzae_c] + Malonyl-acylarrierprotein-0 [oryzae_c] + 0.01 oryzae_rxn05350_oryzae_c0_oryzae_c upper bound [fraction_reaction] => CO20 [oryzae_c] + 3-oxooctanoyl-acp0 [oryzae_c] + ACP0 [oryzae_c] | several | 2.3.1.86 | oryzae_NC_016616_1_1687961_1689478 or oryzae_NC_016616_1_2188795_2187230 or oryzae_NC_016616_1_2605462_2606418 or oryzae_NC_016616_1_2608588_2609817 or oryzae_NC_016616_1_2983166_2981532 or oryzae_NC_016616_1_323658_322048 or oryzae_NC_016616_1_3448356_3446692 or oryzae_NC_016616_1_638917_637235 | -
(3R)-3-Hydroxyoctanoyl-[acyl-carrier-protein]:NADP+ oxidoreductase | NADP0 [oryzae_c] + (R)-3-Hydroxyoctanoyl-[acylarrier protein]0 [oryzae_c] + 0.01 oryzae__3OAR80_oryzae_c upper bound [fraction_reaction] <=> H+0 [oryzae_c] + NADPH0 [oryzae_c] + 3-oxooctanoyl-acp0 [oryzae_c] + 0.01 oryzae__3OAR80_oryzae_c lower bound [fraction_reaction] | several | 2.3.1.86 | oryzae_NC_016616_1_1687961_1689478 or oryzae_NC_016616_1_2188795_2187230 or oryzae_NC_016616_1_2607386_2608138 or oryzae_NC_016616_1_2690080_2690805 or oryzae_NC_016616_1_2983166_2981532 or oryzae_NC_016616_1_323658_322048 or oryzae_NC_016616_1_3448356_3446692 or oryzae_NC_016616_1_638917_637235 | -
Decanoyl-[acyl-carrier protein]:malonyl-CoA C-acyltransferase(decarboxylating, oxoacyl- and enoyl-reducing) | H+0 [oryzae_c] + NADH0 [oryzae_c] + (2E)-Decenoyl-[acp]0 [oryzae_c] + 0.01 oryzae_rxn05327_oryzae_c0_oryzae_c lower bound [fraction_reaction] => NAD0 [oryzae_c] + Decanoyl-ACP0 [oryzae_c] | several | 2.3.1.86 | oryzae_NC_016616_1_1687961_1689478 or oryzae_NC_016616_1_2188795_2187230 or oryzae_NC_016616_1_2339982_2339209 or oryzae_NC_016616_1_2983166_2981532 or oryzae_NC_016616_1_323658_322048 or oryzae_NC_016616_1_3243059_3243808 or oryzae_NC_016616_1_3448356_3446692 or oryzae_NC_016616_1_638917_637235 | -
Decanoyl-[acyl-carrier protein]:malonyl-[acyl-carrier-protein] C-acyltransferase (decarboxylating) | H+0 [oryzae_c] + Decanoyl-ACP0 [oryzae_c] + Malonyl-acylarrierprotein-0 [oryzae_c] + 0.01 oryzae_rxn05348_oryzae_c0_oryzae_c upper bound [fraction_reaction] => CO20 [oryzae_c] + 3-oxododecanoyl-acp0 [oryzae_c] + ACP0 [oryzae_c] | several | 2.3.1.86 | oryzae_NC_016616_1_1687961_1689478 or oryzae_NC_016616_1_2188795_2187230 or oryzae_NC_016616_1_2605462_2606418 or oryzae_NC_016616_1_2608588_2609817 or oryzae_NC_016616_1_2983166_2981532 or oryzae_NC_016616_1_323658_322048 or oryzae_NC_016616_1_3448356_3446692 or oryzae_NC_016616_1_638917_637235 | -
(3R)-3-Hydroxydodecanoyl-[acyl-carrier-protein]:NADP+ oxidoreductase | NADP0 [oryzae_c] + D-3-Hydroxydodecanoyl-[acp]0 [oryzae_c] + 0.01 oryzae__3OAR120_oryzae_c upper bound [fraction_reaction] <=> H+0 [oryzae_c] + NADPH0 [oryzae_c] + 3-oxododecanoyl-acp0 [oryzae_c] + 0.01 oryzae__3OAR120_oryzae_c lower bound [fraction_reaction] | several | 2.3.1.86 | oryzae_NC_016616_1_1687961_1689478 or oryzae_NC_016616_1_2188795_2187230 or oryzae_NC_016616_1_2607386_2608138 or oryzae_NC_016616_1_2690080_2690805 or oryzae_NC_016616_1_2983166_2981532 or oryzae_NC_016616_1_323658_322048 or oryzae_NC_016616_1_3448356_3446692 or oryzae_NC_016616_1_638917_637235 | -
Acyl-[acyl-carrier-protein]:malonyl-[acyl-carrier-protein] C-acyltransferase (decarboxylating) | H+0 [oryzae_c] + Malonyl-acylarrierprotein-0 [oryzae_c] + Acetyl-ACP0 [oryzae_c] + 0.01 oryzae_KAS14_oryzae_c upper bound [fraction_reaction] => CO20 [oryzae_c] + Acetoacetyl-ACP0 [oryzae_c] + ACP0 [oryzae_c] | several | 2.3.1.86 | oryzae_NC_016616_1_1687961_1689478 or oryzae_NC_016616_1_2188795_2187230 or oryzae_NC_016616_1_2605462_2606418 or oryzae_NC_016616_1_2608588_2609817 or oryzae_NC_016616_1_2983166_2981532 or oryzae_NC_016616_1_323658_322048 or oryzae_NC_016616_1_3448356_3446692 or oryzae_NC_016616_1_638917_637235 | -
Tetradecanoyl-[acyl-carrier protein]:malonyl-CoA C-acyltransferase(decarboxylating, oxoacyl- and enoyl-reducing and thioester-hydrolysing) | H+0 [oryzae_c] + NADPH0 [oryzae_c] + (2E)-Tetradecenoyl-[acp]0 [oryzae_c] + 0.01 oryzae_rxn05351_oryzae_c0_oryzae_c lower bound [fraction_reaction] => NADP0 [oryzae_c] + Myristoyl-ACP0 [oryzae_c] | several | 2.3.1.85, 2.3.1.86 | oryzae_NC_016616_1_1687961_1689478 or oryzae_NC_016616_1_2188795_2187230 or oryzae_NC_016616_1_2339982_2339209 or oryzae_NC_016616_1_2983166_2981532 or oryzae_NC_016616_1_323658_322048 or oryzae_NC_016616_1_3448356_3446692 or oryzae_NC_016616_1_638917_637235 | -
3-oxoacyl-[acyl-carrier-protein] reductase (n-C12:1) | H+0 [oryzae_c] + NADPH0 [oryzae_c] + 3-oxois-dodec-5-enoyl-[acylarrier protein]0 [oryzae_c] + 0.01 oryzae_rxn07987_oryzae_c0_oryzae_c upper bound [fraction_reaction] <=> NADP0 [oryzae_c] + (R)-3-hydroxyis-dodec-5-enoyl-[acylarrier protein]0 [oryzae_c] + 0.01 oryzae_rxn07987_oryzae_c0_oryzae_c lower bound [fraction_reaction] | several | 1.1.1.100 | oryzae_NC_016616_1_2607386_2608138 or oryzae_NC_016616_1_2690080_2690805 | -
3-hydroxyacyl-[acyl-carrier-protein] dehydratase (n-C12:1) | (R)-3-hydroxyis-dodec-5-enoyl-[acylarrier protein]0 [oryzae_c] + 0.01 oryzae_rxn07976_oryzae_c0_oryzae_c upper bound [fraction_reaction] => H2O0 [oryzae_c] + trans-3is-5-dodecenoyl-[acylarrier protein]0 [oryzae_c] | several | 4.2.1.59, 4.2.1.58, 4.2.1.60, 4.2.1.61 | oryzae_NC_016616_1_2835412_2834942 | -
enoyl-[acyl-carrier-protein] reductase (NADH) (n-C12:1) | H+0 [oryzae_c] + NADH0 [oryzae_c] + trans-3is-5-dodecenoyl-[acylarrier protein]0 [oryzae_c] + 0.01 oryzae_rxn08386_oryzae_c0_oryzae_c upper bound [fraction_reaction] <=> NAD0 [oryzae_c] + cis-dodec-5-enoyl-[acylarrier protein]0 [oryzae_c] + 0.01 oryzae_rxn08386_oryzae_c0_oryzae_c lower bound [fraction_reaction] | several | 1.3.1.9 | oryzae_NC_016616_1_2339982_2339209 or oryzae_NC_016616_1_3243059_3243808 | -
3-oxoacyl-[acyl-carrier-protein] synthase (n-C14:1) | H+0 [oryzae_c] + Malonyl-acylarrierprotein-0 [oryzae_c] + cis-dodec-5-enoyl-[acylarrier protein]0 [oryzae_c] + 0.01 oryzae_rxn07998_oryzae_c0_oryzae_c upper bound [fraction_reaction] => CO20 [oryzae_c] + ACP0 [oryzae_c] + 3-oxois-myristol-7-eoyl-[acylarrier protein]0 [oryzae_c] | several | 2.3.1.179, 2.3.1.41 | oryzae_NC_016616_1_2608588_2609817 | -
3-oxoacyl-[acyl-carrier-protein] reductase (n-C14:1) | H+0 [oryzae_c] + NADPH0 [oryzae_c] + 3-oxois-myristol-7-eoyl-[acylarrier protein]0 [oryzae_c] + 0.01 oryzae_rxn07989_oryzae_c0_oryzae_c upper bound [fraction_reaction] <=> NADP0 [oryzae_c] + (R)-3-hydroxyis-myristol-7-eoyl-[acylarrier protein]0 [oryzae_c] + 0.01 oryzae_rxn07989_oryzae_c0_oryzae_c lower bound [fraction_reaction] | several | 1.1.1.100 | oryzae_NC_016616_1_2607386_2608138 or oryzae_NC_016616_1_2690080_2690805 | -
3-hydroxyacyl-[acyl-carrier-protein] dehydratase (n-C14:1) | (R)-3-hydroxyis-myristol-7-eoyl-[acylarrier protein]0 [oryzae_c] + 0.01 oryzae_rxn07977_oryzae_c0_oryzae_c upper bound [fraction_reaction] => H2O0 [oryzae_c] + trans-3is-7-myristoleoyl-[acylarrier protein]0 [oryzae_c] | several | 4.2.1.59, 4.2.1.58, 4.2.1.60, 4.2.1.61 | oryzae_NC_016616_1_2835412_2834942 | -
enoyl-[acyl-carrier-protein] reductase (NADH) (n-C14:1) | H+0 [oryzae_c] + NADH0 [oryzae_c] + trans-3is-7-myristoleoyl-[acylarrier protein]0 [oryzae_c] + 0.01 oryzae_rxn08390_oryzae_c0_oryzae_c upper bound [fraction_reaction] <=> NAD0 [oryzae_c] + Tetradecenoyl-ACP0 [oryzae_c] + 0.01 oryzae_rxn08390_oryzae_c0_oryzae_c lower bound [fraction_reaction] | several | 1.3.1.9 | oryzae_NC_016616_1_2339982_2339209 or oryzae_NC_016616_1_3243059_3243808 | -
3-oxoacyl-[acyl-carrier-protein] synthase (n-C16:1) | H+0 [oryzae_c] + Malonyl-acylarrierprotein-0 [oryzae_c] + Tetradecenoyl-ACP0 [oryzae_c] + 0.01 oryzae_rxn08000_oryzae_c0_oryzae_c upper bound [fraction_reaction] => CO20 [oryzae_c] + ACP0 [oryzae_c] + 3-oxois-palm-9-eoyl-[acylarrier protein]0 [oryzae_c] | several | 2.3.1.179, 2.3.1.41 | oryzae_NC_016616_1_2608588_2609817 | -
3-oxoacyl-[acyl-carrier-protein] reductase (n-C16:1) | H+0 [oryzae_c] + NADPH0 [oryzae_c] + 3-oxois-palm-9-eoyl-[acylarrier protein]0 [oryzae_c] + 0.01 oryzae_rxn07991_oryzae_c0_oryzae_c upper bound [fraction_reaction] <=> NADP0 [oryzae_c] + (R)-3-hydroxyis-palm-9-eoyl-[acylarrier protein]0 [oryzae_c] + 0.01 oryzae_rxn07991_oryzae_c0_oryzae_c lower bound [fraction_reaction] | several | 1.1.1.100 | oryzae_NC_016616_1_2607386_2608138 or oryzae_NC_016616_1_2690080_2690805 | -
3-hydroxyacyl-[acyl-carrier-protein] dehydratase (n-C16:1) | (R)-3-hydroxyis-palm-9-eoyl-[acylarrier protein]0 [oryzae_c] + 0.01 oryzae_rxn07978_oryzae_c0_oryzae_c upper bound [fraction_reaction] => H2O0 [oryzae_c] + trans-3is-9-palmitoleoyl-[acylarrier protein]0 [oryzae_c] | several | 4.2.1.59, 4.2.1.58, 4.2.1.60, 4.2.1.61 | oryzae_NC_016616_1_2835412_2834942 | -
enoyl-[acyl-carrier-protein] reductase (NADH) (n-C16:1) | H+0 [oryzae_c] + NADH0 [oryzae_c] + trans-3is-9-palmitoleoyl-[acylarrier protein]0 [oryzae_c] + 0.01 oryzae_rxn08394_oryzae_c0_oryzae_c upper bound [fraction_reaction] <=> NAD0 [oryzae_c] + Hexadecenoyl-ACP0 [oryzae_c] + 0.01 oryzae_rxn08394_oryzae_c0_oryzae_c lower bound [fraction_reaction] | several | 1.3.1.9 | oryzae_NC_016616_1_2339982_2339209 or oryzae_NC_016616_1_3243059_3243808 | -
3-oxoacyl-[acyl-carrier-protein] synthase (n-C18:1) | H+0 [oryzae_c] + Malonyl-acylarrierprotein-0 [oryzae_c] + Hexadecenoyl-ACP0 [oryzae_c] + 0.01 oryzae_rxn08002_oryzae_c0_oryzae_c upper bound [fraction_reaction] => CO20 [oryzae_c] + ACP0 [oryzae_c] + 3-oxois-vacc-11-enoyl-[acylarrier protein]0 [oryzae_c] | several | 2.3.1.179, 2.3.1.41 | oryzae_NC_016616_1_2608588_2609817 | -
3-oxoacyl-[acyl-carrier-protein] reductase (n-C18:1) | H+0 [oryzae_c] + NADPH0 [oryzae_c] + 3-oxois-vacc-11-enoyl-[acylarrier protein]0 [oryzae_c] + 0.01 oryzae_rxn07993_oryzae_c0_oryzae_c upper bound [fraction_reaction] <=> NADP0 [oryzae_c] + (R)-3-hydroxyis-vacc-11-enoyl-[acylarrier protein]0 [oryzae_c] + 0.01 oryzae_rxn07993_oryzae_c0_oryzae_c lower bound [fraction_reaction] | several | 1.1.1.100 | oryzae_NC_016616_1_2607386_2608138 or oryzae_NC_016616_1_2690080_2690805 | -
3-hydroxyacyl-[acyl-carrier-protein] dehydratase (n-C18:1) | (R)-3-hydroxyis-vacc-11-enoyl-[acylarrier protein]0 [oryzae_c] + 0.01 oryzae_rxn07980_oryzae_c0_oryzae_c upper bound [fraction_reaction] => H2O0 [oryzae_c] + trans-3is-11-vacceoyl-[acylarrier protein]0 [oryzae_c] | several | 4.2.1.59, 4.2.1.58, 4.2.1.60, 4.2.1.61 | oryzae_NC_016616_1_2835412_2834942 | -
enoyl-[acyl-carrier-protein] reductase (NADH) (n-C18:1) | H+0 [oryzae_c] + NADH0 [oryzae_c] + trans-3is-11-vacceoyl-[acylarrier protein]0 [oryzae_c] + 0.01 oryzae_rxn08398_oryzae_c0_oryzae_c upper bound [fraction_reaction] <=> NAD0 [oryzae_c] + Octadecenoyl-ACP0 [oryzae_c] + 0.01 oryzae_rxn08398_oryzae_c0_oryzae_c lower bound [fraction_reaction] | several | 1.3.1.9 | oryzae_NC_016616_1_2339982_2339209 or oryzae_NC_016616_1_3243059_3243808 | -
enoyl-[acyl-carrier-protein] reductase (NADPH) (n-C18:1) | H+0 [oryzae_c] + NADPH0 [oryzae_c] + trans-3is-11-vacceoyl-[acylarrier protein]0 [oryzae_c] + 0.01 oryzae_rxn08399_oryzae_c0_oryzae_c upper bound [fraction_reaction] <=> NADP0 [oryzae_c] + Octadecenoyl-ACP0 [oryzae_c] + 0.01 oryzae_rxn08399_oryzae_c0_oryzae_c lower bound [fraction_reaction] | several | 1.3.1.10, 1.3.1.104, 1.3.1.39 | oryzae_NC_016616_1_2339982_2339209 | -
3-oxoacyl-[acyl-carrier-protein] reductase (n-C18:0) | H+0 [oryzae_c] + NADPH0 [oryzae_c] + 3-Oxooctadecanoyl-[acylarrier protein]0 [oryzae_c] + 0.01 oryzae_rxn07992_oryzae_c0_oryzae_c upper bound [fraction_reaction] <=> NADP0 [oryzae_c] + R-3-Hydroxyoctadecanoyl-acylarrierprotein-0 [oryzae_c] + 0.01 oryzae_rxn07992_oryzae_c0_oryzae_c lower bound [fraction_reaction] | several | 1.1.1.100 | oryzae_NC_016616_1_2607386_2608138 or oryzae_NC_016616_1_2690080_2690805 | -
enoyl-[acyl-carrier-protein] reductase (NADPH) (n-C12:1) | H+0 [oryzae_c] + NADPH0 [oryzae_c] + trans-3is-5-dodecenoyl-[acylarrier protein]0 [oryzae_c] + 0.01 oryzae_rxn08387_oryzae_c0_oryzae_c upper bound [fraction_reaction] <=> NADP0 [oryzae_c] + cis-dodec-5-enoyl-[acylarrier protein]0 [oryzae_c] + 0.01 oryzae_rxn08387_oryzae_c0_oryzae_c lower bound [fraction_reaction] | several | 1.3.1.10, 1.3.1.104, 1.3.1.39 | oryzae_NC_016616_1_2339982_2339209 | -
enoyl-[acyl-carrier-protein] reductase (NADPH) (n-C14:1) | H+0 [oryzae_c] + NADPH0 [oryzae_c] + trans-3is-7-myristoleoyl-[acylarrier protein]0 [oryzae_c] + 0.01 oryzae_rxn08391_oryzae_c0_oryzae_c upper bound [fraction_reaction] <=> NADP0 [oryzae_c] + Tetradecenoyl-ACP0 [oryzae_c] + 0.01 oryzae_rxn08391_oryzae_c0_oryzae_c lower bound [fraction_reaction] | several | 1.3.1.10, 1.3.1.104, 1.3.1.39 | oryzae_NC_016616_1_2339982_2339209 | -
trans hexadecenoyl-[acp] reductase (NADPH, B-specific) | H+0 [oryzae_c] + NADPH0 [oryzae_c] + (2E)-Hexadecenoyl-[acp]0 [oryzae_c] + 0.01 oryzae_rxn08393_oryzae_c0_oryzae_c upper bound [fraction_reaction] <=> NADP0 [oryzae_c] + Palmitoyl-ACP0 [oryzae_c] + 0.01 oryzae_rxn08393_oryzae_c0_oryzae_c lower bound [fraction_reaction] | several | 1.3.1.10, 1.3.1.104, 1.3.1.39 | oryzae_NC_016616_1_2339982_2339209 | -
3-oxoacyl-[acyl-carrier-protein] synthase (n-C18:0) | H+0 [oryzae_c] + Malonyl-acylarrierprotein-0 [oryzae_c] + Palmitoyl-ACP0 [oryzae_c] + 0.01 oryzae_rxn08001_oryzae_c0_oryzae_c upper bound [fraction_reaction] => CO20 [oryzae_c] + ACP0 [oryzae_c] + 3-Oxooctadecanoyl-[acylarrier protein]0 [oryzae_c] | several | 2.3.1.179, 2.3.1.41 | oryzae_NC_016616_1_2608588_2609817 | -
enoyl-[acyl-carrier-protein] reductase (NADPH) (n-C16:1) | H+0 [oryzae_c] + NADPH0 [oryzae_c] + trans-3is-9-palmitoleoyl-[acylarrier protein]0 [oryzae_c] + 0.01 oryzae_rxn08395_oryzae_c0_oryzae_c upper bound [fraction_reaction] <=> NADP0 [oryzae_c] + Hexadecenoyl-ACP0 [oryzae_c] + 0.01 oryzae_rxn08395_oryzae_c0_oryzae_c lower bound [fraction_reaction] | several | 1.3.1.10, 1.3.1.104, 1.3.1.39 | oryzae_NC_016616_1_2339982_2339209 | -
Octanoyl-[acyl-carrier protein]:malonyl-CoA C-acyltransferase(decarboxylating, oxoacyl- and enoyl-reducing and thioester-hydrolysing) | H+0 [oryzae_c] + NADPH0 [oryzae_c] + (2E)-Octenoyl-[acp]0 [oryzae_c] + 0.01 oryzae_rxn05352_oryzae_c0_oryzae_c lower bound [fraction_reaction] => NADP0 [oryzae_c] + Octanoyl-ACP0 [oryzae_c] | several | 2.3.1.85, 2.3.1.86 | oryzae_NC_016616_1_1687961_1689478 or oryzae_NC_016616_1_2188795_2187230 or oryzae_NC_016616_1_2339982_2339209 or oryzae_NC_016616_1_2983166_2981532 or oryzae_NC_016616_1_323658_322048 or oryzae_NC_016616_1_3448356_3446692 or oryzae_NC_016616_1_638917_637235 | -
Dodecanoyl-[acyl-carrier protein]: malonyl-CoA C-acyltransferase(decarboxylating, oxoacyl- and enoyl-reducing and thioester-hydrolysing) | H+0 [oryzae_c] + NADPH0 [oryzae_c] + (2E)-Dodecenoyl-[acp]0 [oryzae_c] + 0.01 oryzae_rxn05355_oryzae_c0_oryzae_c lower bound [fraction_reaction] => NADP0 [oryzae_c] + Dodecanoyl-ACP0 [oryzae_c] | several | 2.3.1.85, 2.3.1.86 | oryzae_NC_016616_1_1687961_1689478 or oryzae_NC_016616_1_2188795_2187230 or oryzae_NC_016616_1_2339982_2339209 or oryzae_NC_016616_1_2983166_2981532 or oryzae_NC_016616_1_323658_322048 or oryzae_NC_016616_1_3448356_3446692 or oryzae_NC_016616_1_638917_637235 | -
Decanoyl-[acyl-carrier protein]:malonyl-CoA C-acyltransferase(decarboxylating, oxoacyl- and enoyl-reducing and thioester-hydrolysing) | H+0 [oryzae_c] + NADPH0 [oryzae_c] + (2E)-Decenoyl-[acp]0 [oryzae_c] + 0.01 oryzae_rxn05356_oryzae_c0_oryzae_c lower bound [fraction_reaction] => NADP0 [oryzae_c] + Decanoyl-ACP0 [oryzae_c] | several | 2.3.1.85, 2.3.1.86 | oryzae_NC_016616_1_1687961_1689478 or oryzae_NC_016616_1_2188795_2187230 or oryzae_NC_016616_1_2339982_2339209 or oryzae_NC_016616_1_2983166_2981532 or oryzae_NC_016616_1_323658_322048 or oryzae_NC_016616_1_3448356_3446692 or oryzae_NC_016616_1_638917_637235 | -
Hexanoyl-[acyl-carrier protein]:oxoacyl- and enoyl-reducing and thioester-hydrolysing) | H+0 [oryzae_c] + NADPH0 [oryzae_c] + (2E)-Hexenoyl-[acp]0 [oryzae_c] + 0.01 oryzae_rxn05357_oryzae_c0_oryzae_c lower bound [fraction_reaction] => NADP0 [oryzae_c] + Hexanoyl-ACP0 [oryzae_c] | several | 2.3.1.85, 2.3.1.86 | oryzae_NC_016616_1_1687961_1689478 or oryzae_NC_016616_1_2188795_2187230 or oryzae_NC_016616_1_2339982_2339209 or oryzae_NC_016616_1_2983166_2981532 or oryzae_NC_016616_1_323658_322048 or oryzae_NC_016616_1_3448356_3446692 or oryzae_NC_016616_1_638917_637235 | -
R07765 | H+0 [oryzae_c] + NADH0 [oryzae_c] + (2E)-Octadecenoyl-[acp]0 [oryzae_c] + 0.01 oryzae_rxn07579_oryzae_c0_oryzae_c upper bound [fraction_reaction] => NAD0 [oryzae_c] + Stearoyl-[acylarrier protein]0 [oryzae_c] | several | 1.3.1.9 | oryzae_NC_016616_1_2339982_2339209 or oryzae_NC_016616_1_3243059_3243808 | -
3-oxoacyl-[acyl-carrier-protein] synthase (n-C12:1) | H+0 [oryzae_c] + Malonyl-acylarrierprotein-0 [oryzae_c] + cis-dec-3-enoyl-[acylarrier protein]0 [oryzae_c] + 0.01 oryzae_rxn07997_oryzae_c0_oryzae_c upper bound [fraction_reaction] => CO20 [oryzae_c] + ACP0 [oryzae_c] + 3-oxois-dodec-5-enoyl-[acylarrier protein]0 [oryzae_c] | several | 2.3.1.179, 2.3.1.41 | oryzae_NC_016616_1_2608588_2609817 | -
trans hexadecenoyl-[acp] reductase | H+0 [oryzae_c] + NADH0 [oryzae_c] + (2E)-Hexadecenoyl-[acp]0 [oryzae_c] + 0.01 oryzae_rxn08392_oryzae_c0_oryzae_c upper bound [fraction_reaction] => NAD0 [oryzae_c] + Palmitoyl-ACP0 [oryzae_c] | several | 1.3.1.9 | oryzae_NC_016616_1_2339982_2339209 or oryzae_NC_016616_1_3243059_3243808 | -
MALONYL-ACPDECARBOX-RXN.d | H+0 [oryzae_c] + Malonyl-acylarrierprotein-0 [oryzae_c] + 0.01 oryzae_rxn27984_oryzae_c0_oryzae_c upper bound [fraction_reaction] => CO20 [oryzae_c] + Acetyl-ACP0 [oryzae_c] | several | 2.3.1.179, 2.3.1.41 | oryzae_NC_016616_1_2608588_2609817 | -
(3R)-3-Hydroxybutanoyl-[acyl-carrier-protein] hydro-lyase | (R)-3-Hydroxyoctanoyl-[acylarrier protein]0 [oryzae_c] + 0.01 oryzae__3HAD80_oryzae_c upper bound [fraction_reaction] => H2O0 [oryzae_c] + (2E)-Octenoyl-[acp]0 [oryzae_c] | several | 2.3.1.86 | oryzae_NC_016616_1_1687961_1689478 or oryzae_NC_016616_1_2188795_2187230 or oryzae_NC_016616_1_2835412_2834942 or oryzae_NC_016616_1_2983166_2981532 or oryzae_NC_016616_1_323658_322048 or oryzae_NC_016616_1_3448356_3446692 or oryzae_NC_016616_1_638917_637235 | -

Genes: oryzae_NC_016616_1_1687961_1689478, oryzae_NC_016616_1_2188795_2187230, oryzae_NC_016616_1_2339982_2339209, oryzae_NC_016616_1_2983166_2981532, oryzae_NC_016616_1_323658_322048, oryzae_NC_016616_1_3243059_3243808, oryzae_NC_016616_1_3448356_3446692, oryzae_NC_016616_1_638917_637235, oryzae_NC_016616_1_2835412_2834942, oryzae_NC_016616_1_2607386_2608138, oryzae_NC_016616_1_2690080_2690805, oryzae_NC_016616_1_2605462_2606418, oryzae_NC_016616_1_2608588_2609817

Subsystem: fatty acid elongation -- saturated